Organism: Bos taurus
Category: Metabolic
Propagated by homology from PW036758

Description:
A triglyceride (TG, triacylglycerol, TAG, or triacylglyceride) is an ester derived from glycerol and three fatty acids. Triglycerides are the main constituents of body fat in humans and other animals, as well as vegetable fat. They are also present in the blood to enable the bidirectional transference of adipose fat and blood glucose from the liver, and are a major component of human skin oils. (Wikipedia) De novo biosynthesis of triglycerides is also known as the phosphatidic acid pathway, and it is mainly associated with the liver and adipose tissue. All membrane-localized enzymes are coloured dark green in the image. First, dihydroxyacetone phosphate (or glycerone phosphate) from glycolysis is used by the cytosolic enzyme glycerol-3-phosphate dehydrogenase [NAD(+)] to synthesize sn-glycerol 3-phosphate. Second, the mitochondrial outer membrane enzyme glycerol-3-phosphate acyltransferase esterifies an acyl-group to the sn-1 position of sn-glycerol 3-phosphate to form 1-acyl-sn-glycerol 3-phosphate (lysophosphatidic acid or LPA). The next three steps are localized to the endoplasmic reticulum membrane. The enzyme 1-acyl-sn-glycerol-3-phosphate acyltransferase converts LPA into phosphatidic acid (1,2-diacyl-sn-glycerol 3-phosphate) by esterifying an acyl-group to the sn-2 position of the glycerol backbone. Next, magnesium-dependent phosphatidate phosphatase catalyzes the conversion of phosphatidic acid into diacylglycerol. Last, the enzyme diacylglycerol O-acyltransferase synthesizes triacylglycerol from diacylglycerol and a fatty acyl-CoA.

Reactions among these elements:
1. Dihydroxyacetone phosphate + NADH => Glycerol 3-phosphate + NAD; catalysed by Glycerol-3-phosphate dehydrogenase [NAD(+)], cytoplasmic (GPD1)
2. Heneicosanoyl-CoA + Glycerol 3-phosphate => Coenzyme A + LysoPA(21:0/0:0); catalysed by Glycerol-3-phosphate acyltransferase (GNPAT)
3. LysoPA(21:0/0:0) + Isooctadecanoyl-CoA => Coenzyme A + PA(21:0/i-18:0); catalysed by 1-Acyl-sn-glycerol-3-phosphate acyltransferase (AGPAT1)
4. PA(21:0/i-18:0) + Water => DG(21:0/i-18:0/0:0) + Phosphate; catalysed by Phosphatidate phosphatase
5. DG(21:0/i-18:0/0:0) + Isotetradecanoyl-CoA => TG(21:0/i-18:0/i-14:0) + Coenzyme A; catalysed by Diacylglycerol O-acyltransferase

Proteins:
Glycerol-3-phosphate dehydrogenase [NAD(+)], cytoplasmic (GPD1, Q5EA88)

Metabolites:
Coenzyme A; DG(21:0/i-18:0/0:0); Dihydroxyacetone phosphate; Glycerol 3-phosphate; Heneicosanoyl-CoA; Hydrogen Ion; Isooctadecanoyl-CoA; Isotetradecanoyl-CoA; LysoPA(21:0/0:0); NAD; NADH; PA(21:0/i-18:0); Phosphate; TG(21:0/i-18:0/i-14:0); Water

Pathway: De Novo Triacylglycerol Biosynthesis TG(21:0/i-18:0/i-14:0) (PW162732)